Core_model_1_0_0_alpha (Subasree514/Flux_Simulations): L-glutamate degradation XI
Organism: an organism or community that the file does not name
4 reactions.

reaction | equation | compartment | EC | gene rule | PMID
GABATRANSAM_RXN_m: GABATRANSAM-RXN:4-aminobutyrate aminotransferase | 2-KETOGLUTARATE + 4-AMINO-BUTYRATE -> L-Glutamate + SUCC-S-ALD | mitochondrion | 2.6.1.19 | - | -
SUCCINATE_SEMIALDEHYDE_DEHYDROGENASE_RXN_m: SUCCINATE-SEMIALDEHYDE-DEHYDROGENASE-RXN:Succinate-semialdehyde dehydrogenase | NAD + SUCC-S-ALD + H2O -> NADH + 2 H+ + Succinate | mitochondrion | 1.2.1.24 | - | -
GLUTDECARBOX_RXN_c: GLUTDECARBOX-RXN:Glutamate decarboxylase | L-Glutamate + H+ -> 4-AMINO-BUTYRATE + CARBON-DIOXIDE | cytoplasm | 4.1.1.15 | - | -
RXN_6902_m: RXN-6902:NIL | 4-AMINO-BUTYRATE + Pyruvate -> L-ALPHA-ALANINE + SUCC-S-ALD | mitochondrion | 2.6.1.19 | - | -